Cardiolipin Biosynthesis CL(22:6(4Z,7Z,10Z,13Z,16Z,19Z)/22:5(4Z,7Z,10Z,13Z,16Z)/16:0/20:3(11Z,14Z,17Z)) (SMP0341172)

Organism: Mus musculus
Category: Metabolite Pathway / Metabolic

Reactions among these elements
1. Dihydroxyacetone phosphate + NADH => Glycerol 3-phosphate + NAD; enzyme: Glycerol-3-phosphate dehydrogenase [NAD(+)], cytoplasmic (Gpd1)
2. Docosahexaenoyl-CoA + Glycerol 3-phosphate => Coenzyme A + LysoPA(22:6(4Z,7Z,10Z,13Z,16Z,19Z)/0:0); enzyme: Glycerol-3-phosphate acyltransferase (Gpam)
3. LysoPA(22:6(4Z,7Z,10Z,13Z,16Z,19Z)/0:0) + Osbondoyl-CoA => PA(22:6(4Z,7Z,10Z,13Z,16Z,19Z)/22:5(4Z,7Z,10Z,13Z,16Z)) + Coenzyme A; enzyme: 1-Acyl-sn-glycerol-3-phosphate acyltransferase epsilon (Agpat5)
4. Cytidine triphosphate + PA(22:6(4Z,7Z,10Z,13Z,16Z,19Z)/22:5(4Z,7Z,10Z,13Z,16Z)) => Pyrophosphate + CDP-DG(22:6(4Z,7Z,10Z,13Z,16Z,19Z)/22:5(4Z,7Z,10Z,13Z,16Z)); enzyme: Phosphatidate cytidylyltransferase 2 (Cds2)
5. CDP-DG(22:6(4Z,7Z,10Z,13Z,16Z,19Z)/22:5(4Z,7Z,10Z,13Z,16Z)) + Glycerol 3-phosphate => PGP(22:6(4Z,7Z,10Z,13Z,16Z,19Z)/22:5(4Z,7Z,10Z,13Z,16Z)) + Cytidine monophosphate; enzyme: CDP-diacylglycerol--glycerol-3-phosphate 3-phosphatidyltransferase, mitochondrial (Pgs1)

Proteins
Glycerol-3-phosphate dehydrogenase [NAD(+)], cytoplasmic (Gpd1, P13707); Glycerol-3-phosphate dehydrogenase [NAD(+)], cytoplasmic (Gpd1, Q5DTS5); 1-Acyl-sn-glycerol-3-phosphate acyltransferase epsilon (Agpat5, Q9D1E8); 1-acyl-sn-glycerol-3-phosphate acyltransferase epsilon (Agpat5, Q8CGN6); Phosphatidate cytidylyltransferase 2 (Cds2, Q99L43); Phosphatidate cytidylyltransferase 2 (Cds2, Q6NSU1); CDP-diacylglycerol--glycerol-3-phosphate 3-phosphatidyltransferase, mitochondrial (Pgs1, Q8BHF7); CDP-diacylglycerol--glycerol-3-phosphate 3-phosphatidyltransferase, mitochondrial (Pgs1, Q8R4R7); Phosphatidylglycerophosphatase and protein-tyrosine phosphatase 1 (Ptpmt1, Q66GT5); Phosphatidylglycerophosphatase and protein-tyrosine phosphatase 1 (Ptpmt1, Q9D622); Glycerol-3-phosphate acyltransferase; Cardiolipin synthase

Genes in the diagram
Gpam, Crls1

Metabolites
CDP-DG(22:6(4Z,7Z,10Z,13Z,16Z,19Z)/22:5(4Z,7Z,10Z,13Z,16Z)); Coenzyme A; Cytidine monophosphate; Cytidine triphosphate; Dihydroxyacetone phosphate; Docosahexaenoyl-CoA; Glycerol 3-phosphate; Hydrogen Ion; LysoPA(22:6(4Z,7Z,10Z,13Z,16Z,19Z)/0:0); NAD; NADH; Osbondoyl-CoA; PA(22:6(4Z,7Z,10Z,13Z,16Z,19Z)/22:5(4Z,7Z,10Z,13Z,16Z)); PG(16:0/16:0); PGP(22:6(4Z,7Z,10Z,13Z,16Z,19Z)/22:5(4Z,7Z,10Z,13Z,16Z)); Phosphate; Pyrophosphate; Water

Description
Cardiolipin (CL) is an important component of the inner mitochondrial membrane where it constitutes about 20% of the total lipid composition. It is essential for the optimal function of numerous enzymes that are involved in mitochondrial energy metabolism (Wikipedia). Cardiolipin biosynthesis occurs mainly in the mitochondria, but there also exists an alternative synthesis route for CDP-diacylglycerol that takes place in the endoplasmic reticulum. This second route may supplement this pathway. All membrane-localized enzymes are coloured dark green in the image. First, dihydroxyacetone phosphate (or glycerone phosphate) from glycolysis is used by the cytosolic enzyme glycerol-3-phosphate dehydrogenase [NAD(+)] to synthesize sn-glycerol 3-phosphate. Second, the mitochondrial outer membrane enzyme glycerol-3-phosphate acyltransferase esterifies an acyl-group to the sn-1 position of sn-glycerol 3-phosphate to form 1-acyl-sn-glycerol 3-phosphate (lysophosphatidic acid or LPA). Third, the enzyme 1-acyl-sn-glycerol-3-phosphate acyltransferase converts LPA into phosphatidic acid (PA or 1,2-diacyl-sn-glycerol 3-phosphate) by esterifying an acyl-group to the sn-2 position of the glycerol backbone. PA is then transferred to the inner mitochondrial membrane to continue cardiolipin synthesis. Fourth, magnesium-dependent phosphatidate cytidylyltransferase catalyzes the conversion of PA into CDP-diacylglycerol. Fifth, CDP-diacylglycerol--glycerol-3-phosphate 3-phosphatidyltransferase synthesizes phosphatidylglycerophosphate (PGP). Sixth, phosphatidylglycerophosphatase and protein-tyrosine phosphatase dephosphorylates PGP to form phosphatidylglycerol (PG). Last, cardiolipin synthase catalyzes the synthesis of cardiolipin by transferring a phosphatidyl group from a second CDP-diacylglycerol to PG. It requires a divalent metal cation cofactor.

References
PMID 3027100, PMID 3755721, PMID 3015943, PMID 1721057, PMID 16682971, PMID 16141072